Threonine and Lysine Metabolism in an organism or community that the file does not name
Subsystem of iNJ661_middlebrook_ficha2 (rocobull/Trabalho_BS_Grupo1), a genome-scale metabolic model of an organism or community that the file does not name. It holds 12 reactions.
The model file names no subsystems; reactions are grouped by the subsystem or pathway that their identifiers have in BiGG, VMH, KEGG or MetaCyc, so a group may be only a fragment of its pathway.

reaction | equation | compartment | EC | gene rule | PMID
ASPK: aspartate kinase | L-Aspartate + ATP ⇌ 4-Phospho-L-aspartate + ADP | cytoplasm | 2.7.2.4 | - | -
ASAD: aspartate-semialdehyde dehydrogenase | L-Aspartate 4-semialdehyde + Nicotinamide adenine dinucleotide phosphate + Phosphate ⇌ 4-Phospho-L-aspartate + H+ + Nicotinamide adenine dinucleotide phosphate - reduced | cytoplasm | 1.2.1.11 | - | -
HSDy: homoserine dehydrogenase (NADPH) | L-Homoserine + Nicotinamide adenine dinucleotide phosphate ⇌ L-Aspartate 4-semialdehyde + H+ + Nicotinamide adenine dinucleotide phosphate - reduced | cytoplasm | 1.1.1.3 | - | -
DHDPS: dihydrodipicolinate synthase | L-Aspartate 4-semialdehyde + Pyruvate → 2,3-Dihydrodipicolinate + H+ + 2 H2O | cytoplasm | - | - | -
DHDPRy: dihydrodipicolinate reductase (NADPH) | 2,3-Dihydrodipicolinate + H+ + Nicotinamide adenine dinucleotide phosphate - reduced → Nicotinamide adenine dinucleotide phosphate + 2,3,4,5-Tetrahydrodipicolinate | cytoplasm | 1.3.1.26 | - | -
THDPS: tetrahydrodipicolinate succinylase | H2O + Succinyl-CoA + 2,3,4,5-Tetrahydrodipicolinate → Coenzyme A + N-Succinyl-2-L-amino-6-oxoheptanedioate | cytoplasm | 2.3.1.117 | - | -
SDPTA: succinyldiaminopimelate transaminase | 2-Oxoglutarate + N-Succinyl-LL-2,6-diaminoheptanedioate ⇌ L-Glutamate + N-Succinyl-2-L-amino-6-oxoheptanedioate | cytoplasm | 2.6.1.17 | - | -
HSK: homoserine kinase | ATP + L-Homoserine → ADP + H+ + O-Phospho-L-homoserine | cytoplasm | 2.7.1.39 | - | -
THRS: threonine synthase | H2O + O-Phospho-L-homoserine → Phosphate + L-Threonine | cytoplasm | 4.2.3.1 | - | -
SDPDS: succinyl-diaminopimelate desuccinylase | H2O + N-Succinyl-LL-2,6-diaminoheptanedioate → LL-2,6-Diaminoheptanedioate + Succinate | cytoplasm | 3.5.1.18 | - | -
DAPE: diaminopimelate epimerase | LL-2,6-Diaminoheptanedioate ⇌ meso-2,6-Diaminoheptanedioate | cytoplasm | 5.1.1.7 | - | -
DAPDC: diaminopimelate decarboxylase | meso-2,6-Diaminoheptanedioate + H+ → CO2 + L-Lysine | cytoplasm | 4.1.1.20 | - | -